One subsystem of AGORA2 Escherichia coli KTE86, a genome-scale metabolic model of Escherichia coli KTE86, version 2.01: 5 reactions and 7 genes.

- L-Carnitinyl-CoA <=> crotonobetainyl-CoA + H2O in the cytosol. Carnityl-CoA dehydratse (EC 4.2.1.149), encoded by WP_001560747.1 or A1W5_RS22515. MetaNetX MNXR20191.
- 2,3-Dihydroxybenzoate + ATP + H+ => (2,3-Dihydroxybenzoyl)adenylate + Diphosphate in the cytosol. 2,3-dihydroxybenzoate adenylate synthase (EC 2.7.7.58), encoded by A1W5_RS19525. MetaNetX MNXR1543.
- NADP+ + Protein dithiol <=> H+ + NADPH + Protein disulfide in the cytosol. NADPH protein-disulfide oxidoreductase, encoded by A1W5_RS16475. MetaNetX MNXR7442.
- ATP + Dephospho-CoA + H+ <=> Adenine + 2-(5-triphosphoribosyl)-3-dephospho-CoA in the cytosol. triphosphoribosyl-dephospho-CoA synthase, encoded by WP_001295473.1 or A1W5_RS08115.
- H2O + Peptide-L-methionine + Oxidized thioredoxin <=> Peptide-L-methionine (R)-S-oxide + Reduced thioredoxin in the cytosol. Peptide-methionine thioredoxin-disulfide S-oxidoreductase, encoded by A1W5_RS11830. MetaNetX MNXR85179.

Genes: WP_001560747.1, A1W5_RS22515, A1W5_RS19525, A1W5_RS16475, WP_001295473.1, A1W5_RS08115, A1W5_RS11830

Subsystem: Others